iML1515 with pDNA synthesis and sink reactions. (Gotsmy/FBA-Hyb): Murein Biosynthesis
Organism: Escherichia coli str. K-12 substr. MG1655
15 reactions and 19 genes.
The model file names no subsystems; reactions are grouped by the subsystem or pathway that their identifiers have in BiGG, VMH, KEGG or MetaCyc, so a group may be only a fragment of its pathway.

1. Murein polymerizing transglycosylase
   2 Undecaprenyl-diphospho-N-acetylmuramoyl-(N-acetylglucosamine)-L-ala-D-glu-meso-2,6-diaminopimeloyl-D-ala-D-ala [cytosol] -> 2 H+ [cytosol] + Two linked disacharide pentapeptide murein units (uncrosslinked, middle of chain) [periplasm] + 2 Undecaprenyl diphosphate [cytosol]
   Genes: (murJ [b1069] and ftsW [b0089] and mtgA [b3208]) or (mrcA [b3396] and murJ [b1069] and ftsW [b0089]) or (pbpC [b2519] and murJ [b1069] and ftsW [b0089]) or (mrcB [b0149] and murJ [b1069] and ftsW [b0089])

2. Murein polymerizing transglycosylase 2 (three linked units)
   Two linked disacharide pentapeptide murein units (uncrosslinked, middle of chain) [periplasm] + Undecaprenyl-diphospho-N-acetylmuramoyl-(N-acetylglucosamine)-L-ala-D-glu-meso-2,6-diaminopimeloyl-D-ala-D-ala [cytosol] -> H+ [cytosol] + Three linked disacharide pentapeptide murein units (uncrosslinked, middle of chain) [periplasm] + Undecaprenyl diphosphate [cytosol]
   Genes: (mrcB [b0149] and murJ [b1069] and ftsW [b0089]) or (murJ [b1069] and ftsW [b0089] and mtgA [b3208]) or (mrcA [b3396] and murJ [b1069] and ftsW [b0089]) or (pbpC [b2519] and murJ [b1069] and ftsW [b0089])

3. Murein crosslinking transpeptidase 1A:(A2pm->D-ala) (periplasm)
   Three linked disacharide pentapeptide murein units (uncrosslinked, middle of chain) -> 2 D-Alanine + Three disacharide linked murein units (pentapeptide crosslinked tetrapeptide (A2pm->D-ala) tetrapeptide corsslinked tetrapeptide (A2pm->D-ala)) (middle of chain)  (periplasm)
   Genes: (mrdA [b0635] and ftsI [b0084] and mrcA [b3396]) or (mrdA [b0635] and ftsI [b0084] and mrcB [b0149])

4. Murein D,D-carboxypeptidase (murein5px4px4p) (periplasm), EC 3.4.16.4
   H2O + Three disacharide linked murein units (pentapeptide crosslinked tetrapeptide (A2pm->D-ala) tetrapeptide corsslinked tetrapeptide (A2pm->D-ala)) (middle of chain) -> D-Alanine + Three disacharide linked murein units (tetrapeptide crosslinked tetrapeptide (A2pm->D-ala) & tetrapeptide corsslinked tetrapeptide (A2pm->D-ala)) (middle of chain)  (periplasm)
   Genes: dacA [b0632] or dacB [b3182] or dacC [b0839] or dacD [b2010] or yfeW [b2430] or ampH [b0376]

5. Murein crosslinking transpeptidase 1A:(A2pm->D-ala) (periplasm)
   Two linked disacharide pentapeptide murein units (uncrosslinked, middle of chain) -> D-Alanine + Two disacharide linked murein units, pentapeptide crosslinked tetrapeptide (A2pm->D-ala) (middle of chain)  (periplasm)
   Genes: (mrdA [b0635] and ftsI [b0084] and mrcA [b3396]) or (mrdA [b0635] and ftsI [b0084] and mrcB [b0149])

6. Murein D,D-carboxypeptidase (murein5px4p) (periplasm), EC 3.4.16.4
   H2O + Two disacharide linked murein units, pentapeptide crosslinked tetrapeptide (A2pm->D-ala) (middle of chain) -> D-Alanine + Two disacharide linked murein units, tetrapeptide corsslinked tetrapeptide (A2pm->D-ala) (middle of chain)  (periplasm)
   Genes: dacA [b0632] or dacB [b3182] or dacC [b0839] or dacD [b2010] or ampH [b0376] or yfeW [b2430]

7. Murein L,D-carboxypeptidase (murein5px4p) (periplasm), EC 3.4.17.13
   H2O + Two disacharide linked murein units, pentapeptide crosslinked tetrapeptide (A2pm->D-ala) (middle of chain) -> D-Alanyl-D-alanine + Two disacharide linked murein units, tripeptide crosslinked tetrapeptide (A2pm->D-ala) (middle of chain)  (periplasm)
   Genes: ldtD [b0925] or ldtA [b1990] or ldtC [b1113] or ldtE [b1678] or ldtB [b0819]

8. Murein crosslinking transpeptidase 1B:(A2pm->A2pm) (periplasm)
   Two linked disacharide pentapeptide murein units (uncrosslinked, middle of chain) -> D-Alanyl-D-alanine + Two disacharide linked murein units, pentapeptide corsslinked tripeptide (A2pm->A2pm) (middle of chain)  (periplasm)
   Genes: ldtE [b1678] or ldtD [b0925]

9. Murein L,D-carboxypeptidase (murein5px3p) (periplasm), EC 3.4.17.13
   H2O + Two disacharide linked murein units, pentapeptide corsslinked tripeptide (A2pm->A2pm) (middle of chain) -> D-Alanyl-D-alanine + Two disacharide linked murein units, tripeptide crosslinked tripeptide (A2pm->A2pm) (middle of chain)  (periplasm)
   Genes: ldtD [b0925] or ldtA [b1990] or ldtC [b1113] or ldtE [b1678] or ldtB [b0819]

10. Murein D,D-carboxypeptidase (murein5p5p) (periplasm), EC 3.4.16.4
   H2O + Two linked disacharide pentapeptide murein units (uncrosslinked, middle of chain) -> D-Alanine + Two linked disacharide pentapeptide and tetrapeptide murein units (uncrosslinked, middle of chain)  (periplasm)
   Genes: dacA [b0632] or dacB [b3182] or dacC [b0839] or dacD [b2010] or yfeW [b2430] or ampH [b0376]

11. Murein D,D-carboxypeptidase (murein5p4p) (periplasm), EC 3.4.16.4
   H2O + Two linked disacharide pentapeptide and tetrapeptide murein units (uncrosslinked, middle of chain) -> D-Alanine + Two linked disacharide tetrapeptide murein units (uncrosslinked, middle of chain)  (periplasm)
   Genes: dacA [b0632] or dacB [b3182] or dacC [b0839] or dacD [b2010] or yfeW [b2430] or ampH [b0376]

12. Murein L,D-carboxypeptidase (murein4p4p) (periplasm), EC 3.4.17.13
   H2O + Two linked disacharide tetrapeptide murein units (uncrosslinked, middle of chain) -> D-Alanine + Two linked disacharide tetrapeptide and tripeptide murein units (uncrosslinked, middle of chain)  (periplasm)
   Genes: ldtD [b0925] or ldtA [b1990] or ldtC [b1113] or ldtE [b1678] or ldtB [b0819]

13. Murein L,D-carboxypeptidase (murein4p3p) (periplasm), EC 3.4.17.13
   H2O + Two linked disacharide tetrapeptide and tripeptide murein units (uncrosslinked, middle of chain) -> D-Alanine + Two linked disacharide tripeptide murein units (uncrosslinked, middle of chain)  (periplasm)
   Genes: ldtC [b1113] or ldtB [b0819] or ldtA [b1990] or ldtE [b1678] or ldtD [b0925]

14. Murein L,D-carboxypeptidase (murein5p5p) (periplasm), EC 3.4.17.13
   H2O + Two linked disacharide pentapeptide murein units (uncrosslinked, middle of chain) -> D-Alanyl-D-alanine + Two linked disacharide pentapeptide and tripeptide murein units (uncrosslinked, middle of chain)  (periplasm)
   Genes: ldtC [b1113] or ldtE [b1678] or ldtB [b0819] or ldtD [b0925] or ldtA [b1990]

15. Murein D,D-carboxypeptidase (murein5p3p) (periplasm), EC 3.4.16.4
   H2O + Two linked disacharide pentapeptide and tripeptide murein units (uncrosslinked, middle of chain) -> D-Alanine + Two linked disacharide tetrapeptide and tripeptide murein units (uncrosslinked, middle of chain)  (periplasm)
   Genes: dacA [b0632] or dacB [b3182] or dacC [b0839] or dacD [b2010] or yfeW [b2430] or ampH [b0376]